566.7 (emmamglass/ProbioticsAndWomensHealth): Drug metabolism - other enzymes
Organism: Pseudescherichia vulneris
11 reactions and 14 genes.
The model file names no subsystems; reactions are grouped by the subsystem or pathway that their identifiers have in BiGG, VMH, KEGG or MetaCyc, so a group may be only a fragment of its pathway.
Gene identifiers with a prefix, such as lni:CWR52_09030, appear to be sequence matches in KEGG and can belong to other species.

1. 5'-deoxy-5-fluorouridine:phosphate deoxy-alpha-D-ribosyltransferase, EC 2.4.2.4
   5-FU + 5-Deoxyribose-1-phosphate => Doxifluridine + Phosphate  (cytosol)
   Genes: lni:CWR52_09030

2. 5'-deoxy-5-fluorocytidine aminohydrolase, EC 3.5.4.5
   5'-Deoxy-5-fluorocytidine + H2O + H+ <=> Doxifluridine + NH3  (cytosol)
   Genes: dau:Daud_2046 or leh:C3F35_19425

3. 5-fluorodeoxyuridine:phosphate deoxy-alpha-D-ribosyltransferase, EC 2.4.2.4
   deoxyribose-1-phosphate + 5-FU => Floxuridine + Phosphate  (cytosol)
   Genes: lni:CWR52_09030

4. ATP:5-fluorodeoxyuridine 5'-phosphotransferase, EC 2.7.1.21
   ATP + Floxuridine <=> 5-Fluorodeoxyuridine monophosphate + ADP + H+  (cytosol)
   Genes: kor:AWR26_11700

5. 5-fluorouridine:phosphate alpha-D-ribosyltransferase, EC 2.4.2.3
   Ribose 1-phosphate + 5-FU => 5-Fluorouridine + Phosphate  (cytosol)
   Genes: ror:RORB6_17745

6. ATP:5-fluorouridine 5'-phosphotransferase, EC 2.7.1.48
   5-Fluorouridine + ATP <=> 5-Fluorouridine monophosphate + ADP + H+  (cytosol)
   Genes: psub:Pelsub_P2740 or enc:ECL_03389

7. 6-Methylthiopurine 5'-Monophosphate Ribonucleotide:Diphosphate Phospho-D-Ribosyltransferase, EC 2.4.2.8
   6-Methylmercaptopurine + PRPP <=> 6-Methylthioinosine-5'-monophosphate + PPi + H+  (cytosol)
   Genes: vsh:BSZ05_18125 or seh:SeHA_C0194

8. 6-Thioinosine 5'-Monophosphate:Diphosphate Phospho-D-Ribosyltransferase, EC 2.4.2.8
   Mercaptopurine + PRPP <=> 6-Thioinosine 5'-monophosphate + PPi + H+  (cytosol)
   Genes: vsh:BSZ05_18125 or seh:SeHA_C0194

9. 6-thioinosine 5'-monophosphate:NAD+ oxidoreductase, EC 1.1.1.205
   6-Thioinosine 5'-monophosphate + H2O + NAD <=> 6-Thioxanthine 5'-monophosphate + NADH + H+  (cytosol)
   Genes: laz:A8A57_15465 or mru:mru_1208 or rrs:RoseRS_0697 or cbla:CBLAS_0458

10. 6-Thioxanthine 5'-Monophosphate:L-Glutamine Amido-Ligase (Amp-Forming), EC 6.3.5.2
   H2O + ATP + L-Glutamine + 6-Thioxanthine 5'-monophosphate <=> 6-Thioguanosine monophosphate + PPi + AMP + L-Glutamate + 3 H+  (cytosol)
   Genes: ree:electrica_01304

11. 6-Thioguanosine Monophosphate:Diphosphate Phospho-D-Ribosyltransferase, EC 2.4.2.8
   Thioguanine + PRPP <=> PPi + H+ + 6-Thioguanosine monophosphate  (cytosol)
   Genes: vsh:BSZ05_18125 or seh:SeHA_C0194

Genes: lni:CWR52_09030, laz:A8A57_15465, mru:mru_1208, rrs:RoseRS_0697, cbla:CBLAS_0458, psub:Pelsub_P2740, enc:ECL_03389, kor:AWR26_11700, ree:electrica_01304, dau:Daud_2046, leh:C3F35_19425, ror:RORB6_17745, vsh:BSZ05_18125, seh:SeHA_C0194